# Cardiolipin Biosynthesis CL(14:1(11Z)/14:1(11Z)/14:1(11Z)/24:0) (SMP0008474, PW009332)

Organism: Saccharomyces cerevisiae
Category: Metabolite Pathway / Metabolic

## Summary
The biosynthesis of cardiolipin (CL) begins in the endoplasmic reticulum. Glycerone phosphate interacts with an NADPH resulting in the release of NADP and glycerol 3-phosphate. Glycerol 3-phosphate reacts with glycerol-3-phosphate O-acyltransferase resulting in the release of 1-acyl-sn-glycerol 3-phosphate (lysophosphatidic acid or LysoPA). The resulting compound reacts with an acyl-CoA via lysophosphatidate acyltransferase, resulting in the release of a phosphatidic acid (PA or 1,2-diacyl-sn-glycerol 3-phosphate). Phosphatidic acid is transported to the mitochondrial outer membrane. Once in, it gets transported into the mitochondrial inner membrane. The phosphatidic acid reacts with cytidine triphosphate through a phosphatidate cytidyltransferase resulting in the release of a CDP-diacylglycerol (CDP-DG). The resulting compound reacts with a glycerol 3-phosphate through a CDP-diacylglycerol-glycerol-3-phosphate 3-phosphatidyltransferase resulting in the release of cytidine monophosphate and phosphatidylglycerophosphate (PGP). PGP reacts with phosphatidylglycerophosphatase GEP4 resulting in the release of phosphatidylglycerol (PG). PG reacts with a CDP-DG through a cardiolipin synthase resulting in the release of CL and cytidine monophosphate. Cardiolipin remodelling begins with the removal of an acyl chain to form 1-monolysocardiolipin (1-MLCL) via the lipase Cld1p. This is followed by the enzyme Taz1p transferring an acyl chain from a phospholipid (e.g. phosphatidylcholine) to reform cardiolipin.

## Proteins
Glycerol-3-phosphate O-acyltransferase 2 (GPT2, P36148); Glycerol-3-phosphate O-acyltransferase 1 (SCT1, P32784); acyl-CoA:lyso-phospholipid acyltransferase (ALE1, Q08548); Probable 1-acyl-sn-glycerol-3-phosphate acyltransferase (SLC1, P33333); Lipase 4 (TGL4, P36165); Lysophosphatidic acid:oleoyl-CoA acyltransferase 1 (LOA1, Q06508); Lipase 5 (TGL5, Q12043); CDP-diacylglycerol--glycerol-3-phosphate 3-phosphatidyltransferase (PGS1, P25578); Phosphatidate cytidylyltransferase, mitochondrial (TAM41, P53230); Phosphatidylglycerophosphatase GEP4, mitochondrial (GEP4, P38812); Protein UPS1, mitochondrial (UPS1, Q05776); Mitochondrial distribution and morphology protein 34 (MDM34, P53083); Phosphatidate cytidylyltransferase (CDS1, P38221); Mitochondrial distribution and morphology protein 35 (MDM35, O60200); Maintenance of mitochondrial morphology protein 1 (MMM1, P41800); Mitochondrial distribution and morphology protein 10 (MDM10, P18409); Mitochondrial distribution and morphology protein 12 (MDM12, Q92328); Cardiolipin synthase (CMP-forming) (CRD1, Q07560); lipase Cldp1 (CENPK1137D_3078, N1P9W4); transacylase Taz1p (CENPK1137D_1833, N1NWI7)

## Metabolites
(2E)-Hexadecenoyl-CoA; 1-MLCL(0:0/16:0/16:0/16:0); 1-palmitoylglycerol 3-phosphate; 2-MLCL(16:0/16:0/16:0/0:0); CDP-DG(14:1(11Z)/14:1(11Z)); CDP-DG(14:1(11Z)/24:0); CL(14:1(11Z)/14:1(11Z)/14:1(11Z)/24:0); Coenzyme A; Cytidine monophosphate; Cytidine triphosphate; Glycerol 3-phosphate; Glycerone phosphate; Hydrogen Ion; NADP; NADPH; PA(14:1(11Z)/14:1(11Z)); PG(16:0/16:0); PGP(16:0/16:0); Palmityl-CoA; Phosphate; Pyrophosphate; Water

## Steps
1. Hydrogen Ion + Glycerone phosphate + NADPH => NADP + Glycerol 3-phosphate
2. (2E)-Hexadecenoyl-CoA + Glycerol 3-phosphate => Coenzyme A + 1-palmitoylglycerol 3-phosphate; catalyst: Glycerol-3-phosphate O-acyltransferase (GPT2, SCT1)
3. Palmityl-CoA + 1-palmitoylglycerol 3-phosphate => Coenzyme A + PA(14:1(11Z)/14:1(11Z)); catalyst: oleoyl-CoA: lysophosphatidate acyltransferase (LOA1, ALE1, TGL4, SLC1, TGL5)
4. Transport: PA(14:1(11Z)/14:1(11Z)) [Mitochondrial Outer Membrane] => PA(14:1(11Z)/14:1(11Z)) [Inner Membrane]; transporter: Ups1/Mdm35p heterodimer (UPS1, MDM35)
5. Transport: PA(14:1(11Z)/14:1(11Z)) [Endoplasmic Reticulum] => PA(14:1(11Z)/14:1(11Z)) [Mitochondrial Outer Membrane]; transporter: ERMES COMPLEX (MMM1, MDM12, MDM10, MDM34)
6. Cytidine triphosphate + PA(14:1(11Z)/14:1(11Z)) + Hydrogen Ion => Pyrophosphate + CDP-DG(14:1(11Z)/14:1(11Z)); catalyst: Phosphatidate cytidylyltransferase (CDS1, TAM41); EC 2.7.7.41
7. CDP-DG(14:1(11Z)/14:1(11Z)) + Glycerol 3-phosphate => Cytidine monophosphate + PGP(16:0/16:0) + Hydrogen Ion; catalyst: CDP-diacylglycerol--glycerol-3-phosphate 3-phosphatidyltransferase (PGS1); EC 2.7.8.5
8. Water + PGP(16:0/16:0) => PG(16:0/16:0) + Phosphate; catalyst: Phosphatidylglycerophosphatase GEP4, mitochondrial (GEP4); EC 3.1.3.27
9. PG(16:0/16:0) + CDP-DG(14:1(11Z)/24:0) => Cytidine monophosphate + Hydrogen Ion + CL(14:1(11Z)/14:1(11Z)/14:1(11Z)/24:0); catalyst: Cardiolipin synthase (CMP-forming) (CRD1); EC 2.7.8.41
10. CL(14:1(11Z)/14:1(11Z)/14:1(11Z)/24:0) => CL(14:1(11Z)/14:1(11Z)/14:1(11Z)/24:0) (the change is not specified)
11. CL(14:1(11Z)/14:1(11Z)/14:1(11Z)/24:0) => 1-MLCL(0:0/16:0/16:0/16:0); catalyst: lipase Cldp1 (CENPK1137D_3078)
12. 1-MLCL(0:0/16:0/16:0/16:0) => 2-MLCL(16:0/16:0/16:0/0:0)
13. 2-MLCL(16:0/16:0/16:0/0:0) => 2-MLCL(16:0/16:0/16:0/0:0) (the change is not specified)
14. 2-MLCL(16:0/16:0/16:0/0:0) => CL(14:1(11Z)/14:1(11Z)/14:1(11Z)/24:0); catalyst: transacylase Taz1p (CENPK1137D_1833)

## References
PMID 8196651, PMID 7961476, PMID 15210723, PMID 7476212, PMID 8789261, PMID 9169874, PMID 11544256, PMID 8196765, PMID 24374639, PMID 7608137, PMID 1332308, PMID 8972579, PMID 8203164